PYRUVATE METABOLISM in Cricetulus griseus
Subsystem of Cricetulus griseus (cnapy-org/metabolic-pathway-maps), a genome-scale metabolic model of Cricetulus griseus. It holds 32 reactions and 36 genes.

reaction | equation | compartment | EC | gene rule | PMID
LCADi Dm | H2O + D-Lactaldehyde + NAD+ → 2 H+ + D-Lactate + NADH | mitochondria | 1.2.1.23, 1.2.1.3 | Aldh1b1 or Aldh2 | -
Lactaldehyde dehydrogenase, mitochondrial | H2O + L-Lactaldehyde + NAD+ → 2 H+ + L-Lactate + NADH | mitochondria | 1.2.1.22 | Aldh1b1 or Aldh2 | -
LDH Lm | L-Lactate + NAD+ ⇌ H+ + NADH + Pyruvate | mitochondria | 1.1.1.27 | Ldha | -
Pyruvate carboxylase | ATP + Bicarbonate + Pyruvate → ADP + H+ + Oxaloacetate + Phosphate | mitochondria | 6.4.1.1 | Pc | -
Malic enzyme  NADP   mitochondrial | L-Malate + NADP+ → CO2 + NADPH + Pyruvate | mitochondria | 1.1.1.40 | Me3 or Me2 | -
Methylglyoxal synthase | Dihydroxyacetone phosphate → Methylglyoxal + Phosphate | cytosol | 4.2.3.3 | none (spontaneous) | -
D-Lactaldehyde:NAD+ 1-oxidoreductase | H+ + Methylglyoxal + NADH → D-Lactaldehyde + NAD+ | cytosol | 1.1.1.78, 1.1.1.79 | Akr1b1 | -
(R)-Lactaldehyde:NAD+ oxidoreductase | D-Lactaldehyde + NAD+ → H+ + Methylglyoxal + NADH | cytosol | - | Adhfe1 or Adh7 or LOC100760081 or LOC100767633 or LOC100756617 or LOC100767061 or Adh5 or LOC100773005 | -
Aldose reductase (methylglyoxal) | H+ + Methylglyoxal + NADPH → Acetol + NADP+ | cytosol | 1.1.1, 1.1.1.- | Akr1b1 or LOC100751755 or Akr1a1 | -
Acetol monooxygenase | Acetol + H+ + NADPH + O2 → 2 H2O + Methylglyoxal + NADP+ | cytosol | - | LOC100765891 | -
Lactoylglutathione lyase | Reduced glutathione + Methylglyoxal → (R)-S-Lactoylglutathione | cytosol | 4.4.1.5 | Glo1 | -
Hydroxyacylglutathione hydrolase | H2O + (R)-S-Lactoylglutathione → Reduced glutathione + H+ + D-Lactate | cytosol | 3.1.2.6 | Hagh or Haghl | -
D-Lactaldehyde NAD+ oxidoreductase (glutathione-formylating) | Reduced glutathione + D-Lactaldehyde + NAD+ ⇌ H+ + (R)-S-Lactoylglutathione + NADH | cytosol | - | Adh5 | -
D-lactate dehydrogenase | D-Lactate + NAD+ ⇌ H+ + NADH + Pyruvate | cytosol | 1.1.1.28 | Ldhd | -
D-lactaldehyde dehydrogenase | D-Lactaldehyde + NADP+ ⇌ H+ + Methylglyoxal + NADPH | cytosol | - | Grhpr | -
Aldose reductase (acetol) | Acetol + H+ + NADPH → (S)-Propane-1,2-diol + NADP+ | cytosol | - | Akr1b1 or LOC100751755 or Akr1a1 | -
ALCD21 L | (S)-Propane-1,2-diol + NAD+ → H+ + L-Lactaldehyde + NADH | cytosol | - | Adhfe1 or Adh7 or LOC100760081 or LOC100767633 or LOC100756617 or LOC100767061 or Adh5 or LOC100773005 | -
ALCD22 L | L-Lactaldehyde + NAD+ → H+ + Methylglyoxal + NADH | cytosol | 1.1.1.21, 1.1.1.6, 1.1.1.78 | Adhfe1 or Adh7 or LOC100760081 or LOC100767633 or LOC100756617 or LOC100767061 or Adh5 or LOC100773005 | -
Lactaldehyde dehydrogenase | H2O + L-Lactaldehyde + NAD+ → 2 H+ + L-Lactate + NADH | cytosol | 1.2.1.22 | Aldh3b2 or Aldh7a1 or LOC100757658 or Aldh1a3 or LOC100756470 or LOC100755596 or LOC100757371 or Aldh9a1 or Aldh1a2 | -
LCADi D | H2O + D-Lactaldehyde + NAD+ → 2 H+ + D-Lactate + NADH | cytosol | 1.2.1.23, 1.2.1.3 | Aldh3b2 or Aldh7a1 or LOC100757658 or Aldh1a3 or LOC100756470 or LOC100755596 or LOC100757371 or Aldh9a1 or Aldh1a2 | -
Lacaldehyde reductase (R-propane-1,2-diol forming) | H+ + D-Lactaldehyde + NADH → (R)-Propane-1,2-diol + NAD+ | cytosol | 1.1.1.77 | Akr1b1 | -
ALCD21 D | (R)-Propane-1,2-diol + NAD+ → H+ + D-Lactaldehyde + NADH | cytosol | 1.1.1.77 | Adhfe1 or Adh7 or LOC100760081 or LOC100767633 or LOC100756617 or LOC100767061 or Adh5 or LOC100773005 | -
Propane-1,2-diol:NADP+ 1-oxidoreductase | H+ + D-Lactaldehyde + NADPH → (R)-Propane-1,2-diol + NADP+ | cytosol | 1.1.1 | Akr1b8 or Akr1a1 or LOC100757262 or Akr1b1 | -
Methyglyoxylate synthase 2 (from g3p) | Glyceraldehyde 3-phosphate → Methylglyoxal + Phosphate | cytosol | - | none (spontaneous) | -
ACOAHi | Acetyl-CoA + H2O → Acetate + CoA + H+ | cytosol | - | Acot12 | -
Acetone monooxygenase | Acetone + H+ + NADPH + O2 → Acetol + H2O + NADP+ | cytosol | - | LOC100765891 | -
Hydroxyacylglutathione hydrolase  mitochondrial | H2O + (R)-S-Lactoylglutathione → Reduced glutathione + H+ + D-Lactate | mitochondria | 3.1.2.6 | Hagh | -
Malic enzyme  NAD   mitochondrial | L-Malate + NAD+ → CO2 + NADH + Pyruvate | mitochondria | 1.1.1.38, 1.1.1.39 | Me2 | -
Malic enzyme (NADP) | L-Malate + NADP+ → CO2 + NADPH + Pyruvate | cytosol | 1.1.1.40 | Me1 | -
Oxaloacetate decarboxylase | H+ + Oxaloacetate → CO2 + Pyruvate | cytosol | 1.1.1.38, 1.1.1.40, 4.1.1.3 | - | -
Acetyl CoA hydrolase  mitochondrial  irreversible | Acetyl-CoA + H2O → Acetate + CoA + H+ | mitochondria | 3.1.2.1 | - | -
Transport reaction | DUMP [mitochondria] → DUMP [cytosol] | several | - | - | -

Genes: Adhfe1, Adh7, LOC100760081, LOC100767633, LOC100756617, LOC100767061, Adh5, LOC100773005, Akr1b1, Aldh3b2, Aldh7a1, LOC100757658, Aldh1a3, LOC100756470, LOC100755596, LOC100757371, Aldh9a1, Aldh1a2, Aldh1b1, Aldh2, Ldha, Me3, Me2, Akr1b8, Akr1a1, LOC100757262, Acot12, LOC100765891, LOC100751755, Hagh, Haghl, Ldhd, Glo1, Me1, Pc, Grhpr